AGORA 1.03 Eubacterium cylindroides T2-87, a genome-scale metabolic model of Eubacterium cylindroides T2-87: subsystems with one or two reactions

Methane metabolism
1. D-arabino-3-Hexulose 6-phosphate formaldehyde-lyase (AB6P3HXLL)
   formaldehyde + D-ribulose 5-phosphate(2-) <=> D-arabino-6-Phospho-hex-3-ulose  (cytosol)
   Genes: g.3100.peg.1428 or g.3100.peg.1543
2. 6-phospho-3-hexuloisomerase (6P3HXI)
   D-arabino-6-Phospho-hex-3-ulose <=> D-Fructose 6-phosphate  (cytosol)
   Genes: g.3100.peg.1096

Tryptophan metabolism
1. Acetyl Coenzyme A C-Acetyltransferase (ACACT1r), EC 2.3.1.9
   2 Acetyl-CoA <=> Acetoacetyl-CoA + Coenzyme A  (cytosol)
   Genes: (g.3100.peg.1386 or g.3100.peg.1511) or (g.3100.peg.1386 or g.3100.peg.1511)

Glutathione metabolism
1. Alanyl Aminopeptidase (Cys-Gly) (AMPTASECG), EC 3.4.11.1, 3.4.11.2, 3.4.11.23
   L-cysteinylglycine + Water => L-cysteine + Glycine  (cytosol)
   Genes: g.3100.peg.1213
2. Gamma-glutamyltransferase (GGTA)
   L-cysteinylglycine + L-glutamate(1-) => Reduced glutathione + Water  (cytosol)

beta-Alanine metabolism
1. Aspartate 1-Decarboxylase (ASP1DC), EC 4.1.1.11, 4.1.1.15
   L-aspartate(1-) + proton => beta-alanine + carbon dioxide  (cytosol)
   Genes: g.3100.peg.170

Histidine metabolism
1. ATP phosphoribosyltransferase (ATPPRT), EC 2.4.2.17
   ATP + 5-Phospho-alpha-D-ribose 1-diphosphate => Diphosphate + 1-(5-Phosphoribosyl)-ATP  (cytosol)
   Genes: g.3100.peg.1399 and g.3100.peg.1033
2. histidinol-phosphatase (HISTP), EC 3.1.3.15
   Water + L-Histidinol phosphate => L-Histidinol + hydrogenphosphate  (cytosol)
   Genes: g.3100.peg.1069 or g.3100.peg.919 or g.3100.peg.499 or g.3100.peg.993

Biotin metabolism
1. biotin-[acetyl-CoA-carboxylase] ligase, irreversible (BACCLi)
   Biotinyl-5-AMP + Diphosphate => ATP + Biotin + proton  (cytosol)
   Genes: g.3100.peg.1281
2. biotin-carboxyl-carrier-protein:carbon-dioxide ligase (ADP-forming) (BTNCLi)
   Holocarboxylase (biotin covalent bound to Lys residue of apoC) + ATP + Bicarbonate => ADP + Carboxybiotin-carboxyl-carrier protein + proton + hydrogenphosphate  (cytosol)
   Genes: g.3100.peg.1605 and g.3100.peg.1037 and g.3100.peg.1281 and g.3100.peg.1281

Benzoate degradation
1. 4-carboxymuconolactone decarboxylase (CMLDC), EC 4.1.1.44
   2-Carboxy-2,5-dihydro-5-oxofuran-2-acetate + proton => 5-Oxo-4,5-dihydrofuran-2-acetate + carbon dioxide  (cytosol)
   Genes: g.3100.peg.1846 or g.3100.peg.1606 or g.3100.peg.1790 or g.3100.peg.1284

Sulfur metabolism
1. Sulfite reductase (ferredoxin) (FXXRDO)
   3 Oxidized ferredoxin + 3 Water + Hydrogen sulfide <=> 3 Reduced ferredoxin + 2 proton + Sulfite  (cytosol)
   Genes: g.3100.peg.717
2. Thioredoxin reductase (EC 1.8.1.9) (TRDRr)
   proton + Nicotinamide adenine dinucleotide phosphate - reduced + Oxidized thioredoxin <=> Nicotinamide adenine dinucleotide phosphate + Reduced thioredoxin  (cytosol)
   Genes: g.3100.peg.1190

Nucleotide sugar metabolism
1. Glucose-1-Phosphate Thymidylyltransferase (G1PTT), EC 2.7.7.24
   dTTP + D-Glucose 1-phosphate + proton => dTDP-glucose(2-) + Diphosphate  (cytosol)
   Genes: g.3100.peg.567
2. DTDPglucose 4, 6-Dehydratase (TDPGDH), EC 4.2.1.46
   dTDP-glucose(2-) => dTDP-4-dehydro-6-deoxy-alpha-D-glucose(2-) + Water  (cytosol)
   Genes: g.3100.peg.294

Urea cycle
1. L-Glutamate 5-Semialdehyde Dehydratase (Spontaneous) (G5SADs)
   L-Glutamate 5-semialdehyde => 1-Pyrroline-5-carboxylate + Water + proton  (cytosol)

Galactose metabolism
1. UTP-glucose-1-phosphate uridylyltransferase (irreversible) (GALUi), EC 2.7.7.64, 2.7.7.9
   D-Glucose 1-phosphate + proton + UTP => Diphosphate + UDPglucose  (cytosol)
2. UDPglucose 4-Epimerase (UDPG4E), EC 5.1.3.2
   UDPglucose <=> UDP-D-galactose(2-)  (cytosol)
   Genes: g.3100.peg.1547

tRNA Charging
1. Glutamyl-tRNA synthetase (GLUTRS), EC 6.1.1, 6.1.1.17, 6.1.1.24
   ATP + L-glutamate(1-) + tRNA (Glu) => AMP + L-Glutamyl-tRNA(Glu) + Diphosphate  (cytosol)
   Genes: g.3100.peg.1270

Miscellaneous
1. Carboxylic Acid Dissociation (H2CO3D)
   carbon dioxide + Water <=> proton + Bicarbonate  (cytosol)

Oxidative phosphorylation
1. Inorganic Diphosphatase (PPA), EC 3.6.1.1
   Water + Diphosphate => proton + 2 hydrogenphosphate  (cytosol)
   Genes: g.3100.peg.1231 or g.3100.peg.411

Pentose and glucuronate interconversions
1. L-ribulose-5-phosphate 3-epimerase (RB5PE)
   L-Ribulose 5-phosphate <=> L-Xylulose 5-phosphate  (cytosol)
   Genes: g.3100.peg.987

Naphthalene degradation
1. Acetyl-CoA:acetoacetyl-CoA transferase, alpha subunit (EC 2.8.3.8) (SNCOAT)
   Naphthyl-2-methyl-succinic acid + Succinyl-CoA <=> Naphthyl-2-methyl-succinyl-CoA + Succinate  (cytosol)
   Genes: unknown gene and g.3100.peg.1840

ROS detoxification
1. hydrogen peroxide reductase (thioredoxin) (THIORDXi), EC 1.11.1.15, 1.11.1.16
   Hydrogen peroxide + Reduced thioredoxin => 2 Water + Oxidized thioredoxin  (cytosol)
   Genes: g.3100.peg.1032

Glyoxylate and dicarboxylate metabolism
1. tartronate semialdehyde reductase (TRSARr), EC 1.1.1, 1.1.1.60
   2-Hydroxy-3-oxopropanoate + proton + Nicotinamide adenine dinucleotide - reduced <=> D-glycerate + Nicotinamide adenine dinucleotide  (cytosol)
   Genes: g.3100.peg.1739 or g.3100.peg.960
2. tartronate semialdehyde reductase, NADP (TRSARry)
   2-Hydroxy-3-oxopropanoate + proton + Nicotinamide adenine dinucleotide phosphate - reduced => D-glycerate + Nicotinamide adenine dinucleotide phosphate  (cytosol)
   Genes: g.3100.peg.1739 or g.3100.peg.960

Unassigned
1. ATP:(R)-Glycerate 3-Phosphotransferase Ec:2.7.1.31 (r0339)
   ATP + D-glycerate => 3-Phospho-D-glycerate + ADP + proton  (cytosol)
   Genes: g.3100.peg.1585